One subsystem of Parabacteroides_sp__ASF519_SEED_model (gregmedlock/bagm), a genome-scale metabolic model of Parabacteroides sp. ASF519: 15 reactions and 25 genes.
The model file names no subsystems; reactions are grouped by the subsystem or pathway that their identifiers have in BiGG, VMH, KEGG or MetaCyc, so a group may be only a fragment of its pathway.

1. L-Aspartic acid:oxygen oxidoreductase (deaminating), EC 1.4.3.16, 1.4.3.2
   H2O + O2 + L-Aspartate => NH3 + H2O2 + Oxaloacetate  (cytosol_0)
   Genes: fig|1235803.3.peg.1894

2. L-Aspartate:2-oxoglutarate aminotransferase, EC 2.6.1.1
   2-Oxoglutarate + L-Aspartate <=> L-Glutamate + Oxaloacetate  (cytosol_0)
   Genes: fig|1235803.3.peg.640 or fig|1235803.3.peg.3966 or fig|1235803.3.peg.2655 or fig|1235803.3.peg.4985

3. S 1 pyrroline 5 carboxylate NAD plus oxidoreductase, EC 1.5.1.12
   2 H2O + NAD + 1-Pyrroline-5-carboxylate <=> NADH + L-Glutamate + H+  (cytosol_0)
   Genes: fig|1235803.3.peg.677

4. L-Glutamate:ammonia ligase (ADP-forming), EC 6.3.1.2
   ATP + NH3 + L-Glutamate => ADP + Phosphate + L-Glutamine + H+  (cytosol_0)
   Genes: fig|1235803.3.peg.3185 or fig|1235803.3.peg.4016 or fig|1235803.3.peg.264

5. L-aspartate:L-glutamine amido-ligase (AMP-forming), EC 6.3.5.4
   H2O + ATP + L-Aspartate + L-Glutamine => PPi + AMP + L-Glutamate + 2 H+ + L-Asparagine  (cytosol_0)
   Genes: fig|1235803.3.peg.4026

6. L-Glutamate:NADP+ oxidoreductase (deaminating), EC 1.4.1.3, 1.4.1.4
   H2O + NADP + L-Glutamate <=> NADPH + NH3 + 2-Oxoglutarate + H+  (cytosol_0)
   Genes: fig|1235803.3.peg.3508 or fig|1235803.3.peg.3472

7. L-Glutamate:NADP+ oxidoreductase (transaminating), EC 1.4.1.13
   NADP + 2 L-Glutamate <=> NADPH + 2-Oxoglutarate + L-Glutamine + H+  (cytosol_0)
   Genes: fig|1235803.3.peg.4027 and fig|1235803.3.peg.4028

8. L-Glutamine amidohydrolase, EC 3.5.1.2, 3.5.1.38, 6.3.5.4
   H2O + L-Glutamine => NH3 + L-Glutamate  (cytosol_0)
   Genes: fig|1235803.3.peg.1949 or fig|1235803.3.peg.4014

9. L glutamate 1 carboxy lyase 4 aminobutanoate forming, EC 4.1.1.15
   L-Glutamate + H+ => CO2 + GABA  (cytosol_0)
   Genes: fig|1235803.3.peg.1948 or fig|1235803.3.peg.4291

10. L glutamine D fructose 6 phosphate isomerase deaminating, EC 2.6.1.16
   D-fructose-6-phosphate + L-Glutamine => L-Glutamate + D-Glucosamine phosphate  (cytosol_0)
   Genes: unknown gene

11. L-Aspartate:ammonia ligase (AMP-forming), EC 6.3.1.1, 6.3.5.4
   ATP + NH3 + L-Aspartate => PPi + AMP + 2 H+ + L-Asparagine  (cytosol_0)
   Genes: fig|1235803.3.peg.4017 or fig|1235803.3.peg.3032

12. Carbon dioxide ammonia ligase ADP forming carbamate phosphorylating, EC 6.3.4.16, 6.3.4.16-
   H2O + 2 ATP + CO2 + NH3 <=> 2 ADP + Phosphate + 3 H+ + Carbamoylphosphate  (cytosol_0)
   Genes: fig|1235803.3.peg.499

13. L-Alanine:NAD+ oxidoreductase (deaminating), EC 1.4.1.1
   H2O + NAD + L-Alanine <=> NADH + NH3 + Pyruvate + H+  (cytosol_0)
   Genes: fig|1235803.3.peg.2177 or fig|1235803.3.peg.3735

14. L-Citrulline:L-aspartate ligase (AMP-forming), EC 6.3.4.5
   ATP + L-Aspartate + Citrulline <=> PPi + AMP + 2 H+ + L-Argininosuccinate  (cytosol_0)
   Genes: fig|1235803.3.peg.666

15. 2 Nomega L argininosuccinate arginine lyase fumarate forming, EC 4.3.2.1
   L-Argininosuccinate <=> L-Arginine + Fumarate  (cytosol_0)
   Genes: fig|1235803.3.peg.2991

Subsystem: Alanine, aspartate and glutamate metabolism